Pathway: Pinene, camphor and geraniol degradation - Salmonella bongori serovar 48:z41:--
KEGG pathway sbv00907
Organism: Salmonella bongori serovar 48:z41:-- (Prokaryotes > Bacteria > Enterobacteria > Salmonella)
Genes are placed on KEGG's reference pathway by orthology. The organism may not use every step.
Class: Metabolism > Metabolism of terpenoids and polyketides

Reactions
* Geraniol => Geranial. Geraniol + NADP+ <=> Geranial + NADPH + H+ (R03581, EC 1.1.1.183). Catalysed by alcohol/geraniol dehydrogenase (NADP+): N643_19765.
* 7-Methyl-3-oxo-6-octenoyl-CoA => 5-Methylhex-4-enoyl-CoA. 7-Methyl-3-oxo-6-octenoyl-CoA + CoA <=> 5-Methylhex-4-enoyl-CoA + Acetyl-CoA (R08091, EC 2.3.1.16). Catalysed by acetyl-CoA acyltransferase: fadA (N643_17590), fadI (N643_10615).
* (2E)-5-Methylhexa-2,4-dienoyl-CoA => 3-Hydroxy-5-methylhex-4-enoyl-CoA. (2E)-5-Methylhexa-2,4-dienoyl-CoA + H2O <=> 3-Hydroxy-5-methylhex-4-enoyl-CoA (R08093, EC 4.2.1.17). Catalysed by 3-hydroxyacyl-CoA dehydrogenase / enoyl-CoA hydratase / 3-hydroxybutyryl-CoA epimerase: fadJ (N643_10610); 3-hydroxyacyl-CoA dehydrogenase / enoyl-CoA hydratase / 3-hydroxybutyryl-CoA epimerase / enoyl-CoA isomerase: fadB (N643_17595).
* 3-Hydroxy-5-methylhex-4-enoyl-CoA => 5-Methyl-3-oxo-4-hexenoyl-CoA. 3-Hydroxy-5-methylhex-4-enoyl-CoA + NAD+ <=> 5-Methyl-3-oxo-4-hexenoyl-CoA + NADH + H+ (R08094, EC 1.1.1.35). Catalysed by 3-hydroxyacyl-CoA dehydrogenase / enoyl-CoA hydratase / 3-hydroxybutyryl-CoA epimerase: fadJ; 3-hydroxyacyl-CoA dehydrogenase / enoyl-CoA hydratase / 3-hydroxybutyryl-CoA epimerase / enoyl-CoA isomerase: fadB.
* 5-Methyl-3-oxo-4-hexenoyl-CoA => 3-Methylcrotonyl-CoA. 5-Methyl-3-oxo-4-hexenoyl-CoA + CoA <=> 3-Methylcrotonyl-CoA + Acetyl-CoA (R08095, EC 2.3.1.16). Catalysed by acetyl-CoA acyltransferase: fadA, fadI.
* cis-2-Methyl-5-isopropylhexa-2,5-dienoyl-CoA => 3-Hydroxy-2,6-dimethyl-5-methylene-heptanoyl-CoA. cis-2-Methyl-5-isopropylhexa-2,5-dienoyl-CoA + H2O <=> 3-Hydroxy-2,6-dimethyl-5-methylene-heptanoyl-CoA (R06411, EC 4.2.1.17). Catalysed by 3-hydroxyacyl-CoA dehydrogenase / enoyl-CoA hydratase / 3-hydroxybutyryl-CoA epimerase: fadJ; 3-hydroxyacyl-CoA dehydrogenase / enoyl-CoA hydratase / 3-hydroxybutyryl-CoA epimerase / enoyl-CoA isomerase: fadB.
* trans-2-Methyl-5-isopropylhexa-2,5-dienoyl-CoA => 3-Hydroxy-2,6-dimethyl-5-methylene-heptanoyl-CoA. trans-2-Methyl-5-isopropylhexa-2,5-dienoyl-CoA + H2O <=> 3-Hydroxy-2,6-dimethyl-5-methylene-heptanoyl-CoA (R06412, EC 4.2.1.17). Catalysed by 3-hydroxyacyl-CoA dehydrogenase / enoyl-CoA hydratase / 3-hydroxybutyryl-CoA epimerase: fadJ; 3-hydroxyacyl-CoA dehydrogenase / enoyl-CoA hydratase / 3-hydroxybutyryl-CoA epimerase / enoyl-CoA isomerase: fadB.
* Nerol => cis-Citral. Nerol + NADP+ <=> cis-Citral + NADPH + H+ (R08083, EC 1.1.1.183). Catalysed by alcohol/geraniol dehydrogenase (NADP+): N643_19765.
